L-histidine degradation III in an organism or community that the file does not name
Subsystem of GCF_000154205.1_ASM15420v1_genomic (zimmmermann-kogadeeva-group/GEMsembler), a genome-scale metabolic model of an organism or community that the file does not name. It holds 7 reactions and 6 genes.

- L-Histidine → NH3 + Urocanate in the cytosol. L-histidine ammonia-lyase (urocanate-forming) (EC 4.3.1.3), encoded by NZ_DS362238.1_25397_23910. KEGG R01168; MetaNetX MNXR100639.
- H2O + Urocanate → H+ + 4-Imidazolone-5-propanoate in the cytosol. 4,5-Dihydro-4-oxo-5-imidazolepropanoate hydro-lyase (EC 4.2.1.49), encoded by NZ_DS362238.1_30182_28512. KEGG R02914; MetaNetX MNXR105150.
- H+ + H2O + 4-Imidazolone-5-propanoate → N-Formimino-L-glutamate in the cytosol. 4-imidazolone-5-propanoate amidohydrolase (EC 3.5.2.7), encoded by NZ_DS362238.1_27258_26095. KEGG R02288; MetaNetX MNXR100896.
- L-Glutamate + 5-Formiminotetrahydrofolate ⇌ Tetrahydrofolate + N-Formimino-L-glutamate in the cytosol. 5-Formiminotetrahydrofolate:L-glutamate N-formiminotransferase (EC 2.1.2.5, 2.1.2.6), encoded by NZ_DS362238.1_28278_27391. KEGG R02287; MetaNetX MNXR100281.
- H+ + N-Formyl-L-glutamate + Tetrahydrofolate → L-Glutamate + 5-Formyltetrahydrofolate in the cytosol. 5-Formyltetrahydrofolate:L-glutamate N-formiminotransferase (EC 2.1.2.5, 2.1.2.6), encoded by NZ_DS362238.1_28278_27391. KEGG R03189; MetaNetX MNXR100282.
- 2 H+ + 5-Formiminotetrahydrofolate → NH3 + 5-10-Methenyltetrahydrofolate in the cytosol. 5-Formiminotetrahydrofolate ammonia-lyase (cyclizing) (EC 4.3.1.4), encoded by NZ_DS362238.1_28281_27391. KEGG R02302; MetaNetX MNXR99667.
- H2O + 5-10-Methenyltetrahydrofolate ⇌ H+ + 10-Formyltetrahydrofolate in the cytosol. 5,10-Methenyltetrahydrofolate 5-hydrolase(decyclizing) (EC 3.5.4.9), encoded by NZ_DS362249.1_239150_240016. KEGG R01655; MetaNetX MNXR101748.